One subsystem of filtered-Reactions.tbl (DriesClose/Validation-PaRMMoSaHN), a genome-scale metabolic model of an organism or community that the file does not name: 9 reactions and 4 genes.

reaction | equation | compartment | EC | gene rule | PMID
Octanoyl-[acyl-carrier protein]:malonyl-[acyl-carrier-protein] C-acyltransferase (decarboxylating) | H+ + Octanoyl-ACP + Malonyl-acyl-carrierprotein- => CO2 + 3-oxodecanoyl-acp + ACP | cytosol | 2.3.1.179, 2.3.1.41 | OCPOBL_03320 or OCPOBL_03330 or OCPOBL_08960 or OCPOBL_12785 | -
acetyl-CoA:[acyl-carrier-protein] S-acetyltransferase | Acetyl-CoA + ACP <=> CoA + Acetyl-ACP | cytosol | 2.3.1.180 | OCPOBL_03320 or OCPOBL_08960 or OCPOBL_12785 | -
Acyl-[acyl-carrier-protein]:malonyl-[acyl-carrier-protein] C-acyltransferase (decarboxylating) | H+ + Malonyl-acyl-carrierprotein- + Acetyl-ACP => CO2 + Acetoacetyl-ACP + ACP | cytosol | 2.3.1.179, 2.3.1.41 | OCPOBL_03320 or OCPOBL_03330 or OCPOBL_08960 or OCPOBL_12785 | -
Malonyl-CoA:[acyl-carrier-protein] S-malonyltransferase | Malonyl-CoA + ACP => CoA + Malonyl-acyl-carrierprotein- | cytosol | 2.3.1.39 | OCPOBL_03320 or OCPOBL_08960 | -
Tetradecanoyl-[acyl-carrier protein]:malonyl-[acyl-carrier-protein] C-acyltransferase (decarboxylating) | H+ + Myristoyl-ACP + Malonyl-acyl-carrierprotein- => CO2 + 3-oxohexadecanoyl-acp + ACP | cytosol | 2.3.1.179, 2.3.1.41 | OCPOBL_03320 or OCPOBL_03330 or OCPOBL_08960 or OCPOBL_12785 | -
dodecanoyl-[acyl-carrier-protein]:malonyl-[acyl-carrier-protein] C-acyltransferase (decarboxylating) | H+ + Dodecanoyl-ACP + Malonyl-acyl-carrierprotein- => CO2 + 3-oxotetradecanoyl-acp + ACP | cytosol | 2.3.1.179, 2.3.1.41 | OCPOBL_03320 or OCPOBL_03330 or OCPOBL_08960 or OCPOBL_12785 | -
butyryl-[acyl-carrier protein]:malonyl-[acyl-carrier-protein] C-acyltransferase (decarboxylating) | H+ + Butyryl-ACP + Malonyl-acyl-carrierprotein- => CO2 + 3-Oxohexanoyl-[acp] + ACP | cytosol | 2.3.1.179, 2.3.1.41 | OCPOBL_03320 or OCPOBL_03330 or OCPOBL_08960 or OCPOBL_12785 | -
Decanoyl-[acyl-carrier protein]:malonyl-[acyl-carrier-protein] C-acyltransferase (decarboxylating) | H+ + Decanoyl-ACP + Malonyl-acyl-carrierprotein- => CO2 + 3-oxododecanoyl-acp + ACP | cytosol | 2.3.1.179, 2.3.1.41 | OCPOBL_03320 or OCPOBL_03330 or OCPOBL_08960 or OCPOBL_12785 | -
hexanoyl-[acyl-carrier protein]:malonyl-[acyl-carrier-protein] C-acyltransferase (decarboxylating) | H+ + Hexanoyl-ACP + Malonyl-acyl-carrierprotein- => CO2 + 3-oxooctanoyl-acp + ACP | cytosol | 2.3.1.179, 2.3.1.41 | OCPOBL_03320 or OCPOBL_03330 or OCPOBL_08960 or OCPOBL_12785 | -

Genes: OCPOBL_03320, OCPOBL_03330, OCPOBL_08960, OCPOBL_12785

Subsystem: PWY66-429